Metabolic pathways - Methylocystis iwaonis (part 5 of 8)
KEGG pathway miwa01100
Organism: Methylocystis iwaonis (Prokaryotes > Bacteria > Alphaproteobacteria > Methylocystis)
Derived from the reference map by orthology, which does not show that the pathway is active here.

Ketone body biosynthesis, acetyl-CoA => acetoacetate/3-hydroxybutyrate/acetone (module M00088, partly present):
2. Acetoacetyl-CoA + Acetyl-CoA <=> (S)-3-Hydroxy-3-methylglutaryl-CoA. Reaction R01978. No gene is listed for this step.
3. (S)-3-Hydroxy-3-methylglutaryl-CoA <=> Acetoacetate + Acetyl-CoA. Reaction R01360 (SS37A_31260), as in step 8 of module M00036.
4. Acetoacetate <=> (R)-3-Hydroxybutanoate. (R)-3-Hydroxybutanoate + NAD+ <=> Acetoacetate + NADH + H+ (R01361, EC 1.1.1.30). Catalysed by 3-hydroxybutyrate dehydrogenase: bdhA-1 (SS37A_03820).
5. From the product of step 3: Acetoacetate <=> Acetone. Acetoacetate <=> Acetone + CO2 (R01366, EC 4.1.1.4). Catalysed by acetoacetate decarboxylase: adc (SS37A_03830).

Proline metabolism (module M00972, partly present):
1. L-Ornithine <=> L-Glutamate 5-semialdehyde. L-Ornithine + 2-Oxoglutarate <=> L-Glutamate 5-semialdehyde + L-Glutamate (R00667, EC 2.6.1.13). Catalysed by ornithine--oxo-acid transaminase: SS37A_19590.
2. L-Glutamate 5-semialdehyde <=> (S)-1-Pyrroline-5-carboxylate. L-Glutamate 5-semialdehyde <=> (S)-1-Pyrroline-5-carboxylate + H2O (R03314). Non-enzymatic.
3. (S)-1-Pyrroline-5-carboxylate <=> L-Proline. L-Proline + NAD+ <=> (S)-1-Pyrroline-5-carboxylate + NADH + H+ (R01248, EC 1.5.1.2). Catalysed by pyrroline-5-carboxylate reductase: proC. Alternatively: Reaction R01251 (proC), as in step 4 of module M00015.
4. L-Proline <=> (S)-1-Pyrroline-5-carboxylate. Reaction R01253 (putA), as in step 1 of module M00970.

Adenine ribonucleotide degradation, AMP => Urate (module M00958, partly present):
1. AMP <=> IMP. Reaction R00181. No gene is listed for this step.
2. IMP <=> Inosine. IMP + H2O <=> Inosine + Orthophosphate (R01126, EC 3.1.3.5). Catalysed by 5'-nucleotidase: SS37A_15440; 5'/3'-nucleotidase: surE (SS37A_16230).
3. From the substrate of step 1: AMP <=> Adenosine. AMP + H2O <=> Adenosine + Orthophosphate (R00183, EC 3.1.3.5). Catalysed by 5'-nucleotidase: SS37A_15440; 5'/3'-nucleotidase: surE.
4. Adenosine <=> Inosine. Adenosine + H2O <=> Inosine + Ammonia (R01560, EC 3.5.4.4). Catalysed by purine-nucleoside/S-methyl-5'-thioadenosine phosphorylase / adenosine deaminase: SS37A_07310.
5. Inosine <=> Hypoxanthine. Inosine + Orthophosphate <=> Hypoxanthine + alpha-D-Ribose 1-phosphate (R01863, EC 2.4.2.1). Catalysed by purine-nucleoside phosphorylase: deoD (SS37A_22420); purine-nucleoside/S-methyl-5'-thioadenosine phosphorylase / adenosine deaminase: SS37A_07310.
6. Hypoxanthine <=> Xanthine. Reaction R01768 or R01769. No gene is listed for this step.
7. Xanthine <=> Urate. Reaction R02103 or R02107. No gene is listed for this step.

Methanofuran biosynthesis (module M00935, partly present):
1. D-Glyceraldehyde 3-phosphate <=> (5-Formylfuran-3-yl)methyl phosphate. (5-Formylfuran-3-yl)methyl phosphate + Orthophosphate + 2 H2O <=> 2 D-Glyceraldehyde 3-phosphate (R10935, EC 4.2.3.153). Catalysed by (5-formylfuran-3-yl)methyl phosphate synthase: SS37A_10590.
2. (5-Formylfuran-3-yl)methyl phosphate <=> [5-(Aminomethyl)furan-3-yl]methyl phosphate. Reaction R11038. No gene is listed for this step.
3. [5-(Aminomethyl)furan-3-yl]methyl phosphate <=> [5-(Aminomethyl)furan-3-yl]methyl diphosphate. [5-(Aminomethyl)furan-3-yl]methyl phosphate + ATP <=> [5-(Aminomethyl)furan-3-yl]methyl diphosphate + ADP (R11039, EC 2.7.4.31). Catalysed by 5-(aminomethyl)-3-furanmethanol phosphate kinase: SS37A_10580.
4. New starting compound: L-Tyrosine <=> Tyramine. L-Tyrosine <=> Tyramine + CO2 (R00736, EC 4.1.1.28). Catalysed by aromatic-L-amino-acid/L-tryptophan decarboxylase: SS37A_00210.
5. Tyramine <=> gamma-Glutamyltyramine. Reaction R10902. No gene is listed for this step.
6. [5-(Aminomethyl)furan-3-yl]methyl diphosphate + gamma-Glutamyltyramine <=> (4-{4-[2-(gamma-L-Glutamylamino)ethyl]phenoxymethyl}furan-2-yl)methanamine. [5-(Aminomethyl)furan-3-yl]methyl diphosphate + gamma-Glutamyltyramine <=> (4-{4-[2-(gamma-L-Glutamylamino)ethyl]phenoxymethyl}furan-2-yl)methanamine + Diphosphate (R11040, EC 2.5.1.131). Catalysed by (4-(4-[2-(gamma-L-glutamylamino)ethyl]phenoxymethyl)furan-2-yl)methanamine synthase: SS37A_10530.

Methionine degradation (module M00035, partly present):
1. L-Methionine <=> S-Adenosyl-L-methionine. Orthophosphate + Diphosphate + S-Adenosyl-L-methionine <=> ATP + L-Methionine + H2O (R00177, EC 2.5.1.6). Catalysed by S-adenosylmethionine synthetase: metK_1 (SS37A_15530), metK_2 (SS37A_19320).
2. S-Adenosyl-L-methionine <=> S-Adenosyl-L-homocysteine. S-Adenosyl-L-methionine + DNA cytosine <=> S-Adenosyl-L-homocysteine + 5-Methylcytosine in DNA (R04858, EC 2.1.1.37). Catalysed by DNA (cytosine-5)-methyltransferase 1: SS37A_23580.
3. S-Adenosyl-L-homocysteine <=> L-Homocysteine. S-Adenosyl-L-homocysteine + H2O <=> Adenosine + L-Homocysteine (R00192, EC 3.13.2.1). Catalysed by adenosylhomocysteinase: ahcY (SS37A_23930).
4. L-Serine + L-Homocysteine <=> L-Cystathionine. Reaction R01290. No gene is listed for this step.

Isoleucine biosynthesis, pyruvate => 2-oxobutanoate (module M00535, partly present):
1. Pyruvate <=> (R)-2-Methylmalate. Reaction R07399. No gene is listed for this step.
2. (R)-2-Methylmalate <=> 2-Methylmaleate. (R)-2-Methylmalate <=> 2-Methylmaleate + H2O (R03896, EC 4.2.1.35). Catalysed by 3-isopropylmalate/(R)-2-methylmalate dehydratase large subunit: leuC; 3-isopropylmalate/(R)-2-methylmalate dehydratase small subunit: leuD.
3. 2-Methylmaleate <=> D-erythro-3-Methylmalate. 2-Methylmaleate + H2O <=> D-erythro-3-Methylmalate (R03898, EC 4.2.1.35). Catalysed by 3-isopropylmalate/(R)-2-methylmalate dehydratase large subunit: leuC; 3-isopropylmalate/(R)-2-methylmalate dehydratase small subunit: leuD.
4. D-erythro-3-Methylmalate <=> 2-Oxobutanoate. 2-Oxobutanoate + CO2 + NADH + H+ <=> D-erythro-3-Methylmalate + NAD+ (R00994, EC 1.1.1.85). Catalysed by 3-isopropylmalate dehydrogenase: leuB2.

Thiamine salvage pathway, HMP/HET => TMP (module M00899, partly present):
1. 5-(2-Hydroxyethyl)-4-methylthiazole <=> 4-Methyl-5-(2-phosphooxyethyl)thiazole. Reaction R04448. No gene is listed for this step.
2. New starting compound: 4-Amino-5-hydroxymethyl-2-methylpyrimidine <=> 4-Amino-2-methyl-5-(phosphooxymethyl)pyrimidine. ATP + 4-Amino-5-hydroxymethyl-2-methylpyrimidine <=> ADP + 4-Amino-2-methyl-5-(phosphooxymethyl)pyrimidine (R03471, EC 2.7.1.49). Catalysed by hydroxymethylpyrimidine/phosphomethylpyrimidine kinase: thiD.
3. 4-Amino-2-methyl-5-(phosphooxymethyl)pyrimidine <=> 4-Amino-5-hydroxymethyl-2-methylpyrimidine diphosphate. Reaction R04509 (thiD), as in step 7 of module M00895.
4. 4-Amino-5-hydroxymethyl-2-methylpyrimidine diphosphate + 4-Methyl-5-(2-phosphooxyethyl)thiazole <=> Thiamin monophosphate. 4-Amino-5-hydroxymethyl-2-methylpyrimidine diphosphate + 4-Methyl-5-(2-phosphooxyethyl)thiazole <=> Diphosphate + Thiamin monophosphate (R03223, EC 2.5.1.3). Catalysed by thiamine-phosphate pyrophosphorylase: SS37A_03600.

UDP-MurNAc biosynthesis, anhMurNAc => UDP-MurNAc (module M00996, partly present):
1. 1,6-Anhydro-N-acetyl-beta-muramate <=> N-Acetylmuramic acid 6-phosphate. ATP + 1,6-Anhydro-N-acetyl-beta-muramate + H2O <=> ADP + N-Acetylmuramic acid 6-phosphate (R12755, EC 2.7.1.170). Catalysed by anhydro-N-acetylmuramic acid kinase: anmK (SS37A_20660).
2. N-Acetylmuramic acid 6-phosphate <=> N-Acetylmuramate. Reaction R11785. No gene is listed for this step.
3. N-Acetylmuramate <=> N-Acetylmuramic acid alpha-1-phosphate. N-Acetylmuramate + ATP <=> N-Acetylmuramic acid alpha-1-phosphate + ADP (R11024, EC 2.7.1.221). Catalysed by N-acetylmuramate 1-kinase: SS37A_23910.
4. N-Acetylmuramic acid alpha-1-phosphate <=> UDP-N-acetylmuramate. N-Acetylmuramic acid alpha-1-phosphate + UTP <=> UDP-N-acetylmuramate + Diphosphate (R11025, EC 2.7.7.99). Catalysed by N-acetyl-alpha-D-muramate 1-phosphate uridylyltransferase: galF (SS37A_23900).

Serine biosynthesis, glycerate-3P => serine (module M00020, partly present):
1. 3-Phospho-D-glycerate <=> 3-Phosphonooxypyruvate. Reaction R01513. No gene is listed for this step.
2. 3-Phosphonooxypyruvate <=> O-Phospho-L-serine. O-Phospho-L-serine + 2-Oxoglutarate <=> 3-Phosphonooxypyruvate + L-Glutamate (R04173, EC 2.6.1.52). Catalysed by phosphoserine aminotransferase: SS37A_02600.
3. O-Phospho-L-serine <=> L-Serine. O-Phospho-L-serine + H2O <=> L-Serine + Orthophosphate (R00582, EC 3.1.3.3). Catalysed by phosphoserine phosphatase: serB (SS37A_22540).

C10-C20 isoprenoid biosynthesis, bacteria (module M00364, partly present):
1. Dimethylallyl diphosphate + Isopentenyl diphosphate <=> Geranyl diphosphate. Dimethylallyl diphosphate + Isopentenyl diphosphate <=> Diphosphate + Geranyl diphosphate (R01658, EC 2.5.1.1). Catalysed by farnesyl diphosphate synthase: ispA (SS37A_10310).
2. Geranyl diphosphate + Isopentenyl diphosphate <=> trans,trans-Farnesyl diphosphate. Geranyl diphosphate + Isopentenyl diphosphate <=> Diphosphate + trans,trans-Farnesyl diphosphate (R02003, EC 2.5.1.10). Catalysed by farnesyl diphosphate synthase: ispA.
3. trans,trans-Farnesyl diphosphate + Isopentenyl diphosphate <=> Geranylgeranyl diphosphate. Reaction R02061. No gene is listed for this step.

CMP-KDO biosynthesis, ribulose-5P => CMP-KDO (module M00063, partly present):
1. D-Ribulose 5-phosphate <=> D-Arabinose 5-phosphate. Reaction R01530. No gene is listed for this step.
2. D-Arabinose 5-phosphate <=> 3-Deoxy-D-manno-octulosonate 8-phosphate. 3-Deoxy-D-manno-octulosonate 8-phosphate + Orthophosphate <=> Phosphoenolpyruvate + D-Arabinose 5-phosphate + H2O (R03254, EC 2.5.1.55). Catalysed by 2-dehydro-3-deoxyphosphooctonate aldolase (KDO 8-P synthase): kdsA (SS37A_30040).
3. 3-Deoxy-D-manno-octulosonate 8-phosphate <=> 3-Deoxy-D-manno-octulosonate. Reaction R03350. No gene is listed for this step.
4. 3-Deoxy-D-manno-octulosonate <=> CMP-3-deoxy-D-manno-octulosonate. CTP + 3-Deoxy-D-manno-octulosonate <=> Diphosphate + CMP-3-deoxy-D-manno-octulosonate (R03351, EC 2.7.7.38). Catalysed by 3-deoxy-manno-octulosonate cytidylyltransferase (CMP-KDO synthetase): kdsB (SS37A_14110).

Glycogen degradation, glycogen => glucose-6P (module M00855, partly present):
1. Starch <=> D-Glucose 1-phosphate. Starch + Orthophosphate <=> Amylose + D-Glucose 1-phosphate (R02111, EC 2.4.1.1). Catalysed by glycogen phosphorylase: SS37A_32600.
2. D-Glucose 1-phosphate <=> D-Glucose 6-phosphate (R08639, EC 5.4.2.2). Catalysed by phosphoglucomutase: SS37A_25320; phosphomannomutase / phosphoglucomutase: SS37A_13390.

Guanine ribonucleotide degradation, GMP => Urate (module M00959, partly present):
1. GMP <=> Guanosine. GMP + H2O <=> Guanosine + Orthophosphate (R01227, EC 3.1.3.5). Catalysed by 5'-nucleotidase: SS37A_15440; 5'/3'-nucleotidase: surE.
2. Guanosine <=> Guanine. Guanosine + Orthophosphate <=> Guanine + alpha-D-Ribose 1-phosphate (R02147, EC 2.4.2.1). Catalysed by purine-nucleoside phosphorylase: deoD; purine-nucleoside/S-methyl-5'-thioadenosine phosphorylase / adenosine deaminase: SS37A_07310.
3. Guanine <=> Xanthine. Reaction R01676. No gene is listed for this step.
4. Xanthine <=> Urate. Reaction R02103 or R02107. No gene is listed for this step.

Dimethylsulfoniopropionate (DMSP) degradation, demethylation pathway, DMSP => methanethiol (module M00990, partly present):
1. S,S-Dimethyl-beta-propiothetin <=> 3-(Methylthio)propanoate. Reaction R10333. No gene is listed for this step.
2. 3-(Methylthio)propanoate <=> 3-(Methylthio)propanoyl-CoA. ATP + 3-(Methylthio)propanoate + CoA <=> AMP + Diphosphate + 3-(Methylthio)propanoyl-CoA (R10820, EC 6.2.1.44). Catalysed by 3-(methylthio)propionyl---CoA ligase: SS37A_17760.
3. 3-(Methylthio)propanoyl-CoA <=> 3-(Methylthio)acryloyl-CoA. 3-(Methylthio)propanoyl-CoA + Acceptor <=> 3-(Methylthio)acryloyl-CoA + Reduced acceptor (R11130, EC 1.3.99.41). Catalysed by 3-(methylsulfanyl)propanoyl-CoA dehydrogenase: acd_1 (SS37A_07360), mmgC (SS37A_26370).
4. 3-(Methylthio)acryloyl-CoA <=> Methanethiol + Acetaldehyde. Reaction R10936. No gene is listed for this step.

Further reactions:
* Pyruvate <=> Phosphoenolpyruvate. ATP + Pyruvate + H2O <=> AMP + Phosphoenolpyruvate + Orthophosphate (R00199, EC 2.7.9.2). Catalysed by pyruvate, water dikinase: SS37A_32670.
* 2-Oxoglutarate + Acetyl-CoA <=> (R)-2-Hydroxybutane-1,2,4-tricarboxylate. Acetyl-CoA + H2O + 2-Oxoglutarate <=> (R)-2-Hydroxybutane-1,2,4-tricarboxylate + CoA (R00271, EC 2.3.3.14). Catalysed by homocitrate synthase NifV: SS37A_23380.
* 2-Oxoglutarate <=> L-Glutamate. L-Glutamate + NADP+ + H2O <=> 2-Oxoglutarate + Ammonia + NADPH + H+ (R00248, EC 1.4.1.13, 1.4.1.3). Catalysed by glutamate dehydrogenase (NAD(P)+): SS37A_31300; glutamate synthase (NADPH) small chain: gltD (SS37A_18410).
* 5'-Methylthioadenosine <=> S-Methyl-5-thio-D-ribose 1-phosphate. 5'-Methylthioadenosine + Orthophosphate <=> Adenine + S-Methyl-5-thio-D-ribose 1-phosphate (R01402, EC 2.4.2.28). Catalysed by 5'-methylthioadenosine phosphorylase: mtnP (SS37A_33950); purine-nucleoside/S-methyl-5'-thioadenosine phosphorylase / adenosine deaminase: SS37A_07310.
* S-Methyl-5-thio-D-ribose 1-phosphate <=> S-Methyl-5-thio-D-ribulose 1-phosphate (R04420, EC 5.3.1.23). Catalysed by methylthioribose-1-phosphate isomerase: mtnA (SS37A_11830).
* Geranylgeranyl diphosphate <=> Prephytoene diphosphate. 2 Geranylgeranyl diphosphate <=> Diphosphate + Prephytoene diphosphate (R02065, EC 2.5.1.32). Catalysed by 15-cis-phytoene synthase: SS37A_27400.
* Prephytoene diphosphate <=> 15-cis-Phytoene. Prephytoene diphosphate <=> Diphosphate + 15-cis-Phytoene (R04218, EC 2.5.1.32). Catalysed by 15-cis-phytoene synthase: SS37A_27400.
* (5S,6S)-6-Amino-5-hydroxycyclohexa-1,3-diene-1-carboxylate <=> (1R,6S)-6-Amino-5-oxocyclohex-2-ene-1-carboxylate (R09707, EC 5.3.3.17). Catalysed by trans-2,3-dihydro-3-hydroxyanthranilate isomerase: SS37A_00910.
* 5-Oxopentanoate <=> Glutarate. 5-Oxopentanoate + NAD+ + H2O <=> Glutarate + NADH + H+ (R02401, EC 1.2.1.20). Catalysed by succinate-semialdehyde dehydrogenase / glutarate-semialdehyde dehydrogenase: gabD (SS37A_22290).
* D-Lysine <=> 6-Amino-2-oxohexanoate (R13034). Catalysed by D-lysine oxidase: SS37A_04810.
* alpha-D-Glucose 6-phosphate <=> beta-D-Glucose 6-phosphate (R02739, EC 5.3.1.9). Catalysed by glucose-6-phosphate isomerase: pgi.
* 2-Phosphoglycolate <=> Glycolate. 2-Phosphoglycolate + H2O <=> Glycolate + Orthophosphate (R01334, EC 3.1.3.18). Catalysed by phosphoglycolate phosphatase: gph (SS37A_30420).
* Glycolate + Oxygen <=> Glyoxylate + Hydrogen peroxide (R00475, EC 1.1.3.15). Catalysed by glycolate dehydrogenase FAD-linked subunit: SS37A_11230; glycolate dehydrogenase FAD-binding subunit: glcE (SS37A_11240); glycolate dehydrogenase iron-sulfur subunit: SS37A_11250.
* Glyoxylate + L-Glutamate <=> 2-Oxoglutarate + Glycine. Glycine + 2-Oxoglutarate <=> Glyoxylate + L-Glutamate (R00372, EC 2.6.1.44). Catalysed by alanine-glyoxylate transaminase / serine-glyoxylate transaminase / serine-pyruvate transaminase: SS37A_07110.
* Glyoxylate <=> Glycine. L-Alanine + Glyoxylate <=> Pyruvate + Glycine (R00369, EC 2.6.1.44). Catalysed by alanine-glyoxylate transaminase / serine-glyoxylate transaminase / serine-pyruvate transaminase: SS37A_07110.
* 4-Methoxy-2,2'-bipyrrole-5-carbaldehyde + 2-Undecylpyrrole <=> Undecylprodigiosin. 4-Methoxy-2,2'-bipyrrole-5-carbaldehyde + 2-Undecylpyrrole + ATP <=> Undecylprodigiosin + ADP + Orthophosphate (R11673). Catalysed by prodigiosin/undecylprodigiosin synthetase: SS37A_37640.
* alpha-D-Ribose 1-phosphate <=> D-Ribose 1,5-bisphosphate. ADP + alpha-D-Ribose 1-phosphate <=> AMP + D-Ribose 1,5-bisphosphate (R11535, EC 2.7.1.212). Catalysed by alpha-D-ribose-1-phosphate 5-kinase (ADP): SS37A_23590.
* D-Ribulose 1-phosphate <=> Glycerone phosphate. D-Ribulose 1-phosphate <=> Glycerone phosphate + Glycolaldehyde (R12696, EC 4.1.2.17). Catalysed by L-fuculose-phosphate aldolase: fucA1 (SS37A_11820).
* Demethylmenaquinol <=> Menaquinol. Demethylmenaquinol + S-Adenosyl-L-methionine <=> Menaquinol + S-Adenosyl-L-homocysteine (R09736, EC 2.1.1.163). Catalysed by demethylmenaquinone methyltransferase / 2-methoxy-6-polyprenyl-1,4-benzoquinol methylase: ubiE.
* 5-Carboxy-2-pentenoyl-CoA <=> (3S)-3-Hydroxyadipyl-CoA. 5-Carboxy-2-pentenoyl-CoA + H2O <=> (3S)-3-Hydroxyadipyl-CoA (R06942, EC 4.2.1.17). Catalysed by enoyl-CoA hydratase: SS37A_27480; 3-hydroxyacyl-CoA dehydrogenase / enoyl-CoA hydratase / 3-hydroxybutyryl-CoA epimerase: fadB_1.
* (3S)-3-Hydroxyadipyl-CoA <=> 3-Oxoadipyl-CoA. (3S)-3-Hydroxyadipyl-CoA + NAD+ <=> 3-Oxoadipyl-CoA + NADH + H+ (R06941, EC 1.1.1.157, 1.1.1.35). Catalysed by 3-hydroxybutyryl-CoA dehydrogenase: hbdA (SS37A_02020); 3-hydroxyacyl-CoA dehydrogenase / enoyl-CoA hydratase / 3-hydroxybutyryl-CoA epimerase: fadB_1.
* Coproporphyrin III <=> Fe-coproporphyrin III. Fe-coproporphyrin III + 2 H+ <=> Coproporphyrin III + Fe2+ (R11329, EC 4.99.1.9). Catalysed by protoporphyrin/coproporphyrin ferrochelatase: hemH.
* (Z)-But-2-ene-1,2,3-tricarboxylate <=> (2S,3R)-3-Hydroxybutane-1,2,3-tricarboxylate. (2S,3R)-3-Hydroxybutane-1,2,3-tricarboxylate <=> (Z)-But-2-ene-1,2,3-tricarboxylate + H2O (R04425, EC 4.2.1.99). Catalysed by aconitate hydratase A / 2-methylisocitrate dehydratase: SS37A_03480.
* Oxaloacetate <=> L-Aspartate. L-Aspartate + 2-Oxoglutarate <=> Oxaloacetate + L-Glutamate (R00355, EC 2.6.1.1). Catalysed by aspartate aminotransferase: aatA.
* CO2 <=> Formylmethanofuran. Formylmethanofuran + 2 Oxidized ferredoxin + H2O <=> Methanofuran + 2 Reduced ferredoxin + CO2 + 2 H+ (R03015, EC 1.2.7.12). Catalysed by formylmethanofuran dehydrogenase subunit A: SS37A_26190; formylmethanofuran dehydrogenase subunit B: SS37A_26200; formylmethanofuran dehydrogenase subunit C: SS37A_26170.
* Formylmethanofuran <=> 5-Formyl-5,6,7,8-tetrahydromethanopterin. Formylmethanofuran + 5,6,7,8-Tetrahydromethanopterin <=> Methanofuran + 5-Formyl-5,6,7,8-tetrahydromethanopterin (R03390, EC 2.3.1.101). Catalysed by formylmethanofuran--tetrahydromethanopterin N-formyltransferase: ffsA (SS37A_26180).
* 5-Formyl-5,6,7,8-tetrahydromethanopterin <=> 5,10-Methenyltetrahydromethanopterin. 5,10-Methenyltetrahydromethanopterin + H2O <=> 5-Formyl-5,6,7,8-tetrahydromethanopterin + H+ (R03464, EC 3.5.4.27). Catalysed by methenyltetrahydromethanopterin cyclohydrolase: mch_1 (SS37A_00070).
* Glycine <=> 5-Aminolevulinate. Succinyl-CoA + Glycine <=> 5-Aminolevulinate + CoA + CO2 (R00830, EC 2.3.1.37). Catalysed by 5-aminolevulinate synthase: SS37A_01780.
* Sirohydrochlorin <=> Siroheme. Siroheme + 2 H+ <=> Fe2+ + Sirohydrochlorin (R02864, EC 4.99.1.4). Catalysed by uroporphyrin-III C-methyltransferase / precorrin-2 dehydrogenase / sirohydrochlorin ferrochelatase: cysG.
* N-Acetyl-L-citrulline <=> L-Citrulline. N-Acetyl-L-citrulline + H2O <=> Acetate + L-Citrulline (R09107, EC 3.5.1.16). Catalysed by acetylornithine deacetylase: SS37A_27340.
* Anthraniloyl-CoA <=> 2-Methylquinolin-4-ol. Anthraniloyl-CoA + 2 Malonyl-CoA <=> 2-Methylquinolin-4-ol + 3 CO2 + 3 CoA (R12049, EC 2.3.1.-). Catalysed by acyl carrier protein: acpP (SS37A_02290), SS37A_33740.
* Indoleglycerol phosphate <=> Indole. Indoleglycerol phosphate <=> Indole + D-Glyceraldehyde 3-phosphate (R02340, EC 4.2.1.20). Catalysed by tryptophan synthase alpha chain: trpA; tryptophan synthase beta chain: trpB.
* Acetate <=> Acetyl-CoA. ATP + Acetate + CoA <=> AMP + Diphosphate + Acetyl-CoA (R00235, EC 6.2.1.1). Catalysed by acetyl-CoA synthetase: acsA (SS37A_02330).
* 5,10-Methylenetetrahydrofolate <=> 5-Methyltetrahydrofolate. 5-Methyltetrahydrofolate + NAD+ <=> 5,10-Methylenetetrahydrofolate + NADH + H+ (R07168, EC 1.5.1.54). Catalysed by methylenetetrahydrofolate reductase (NADH): metF (SS37A_03070).
* L-4-Hydroxyphenylglycine + L-Arginine + L-Serine <=> Nocardicin G. 5 ATP + 3 L-4-Hydroxyphenylglycine + L-Arginine + L-Serine + H2O <=> 5 AMP + 5 Diphosphate + Nocardicin G + L-4-Hydroxyphenylglycyl-L-arginine (R10880). Catalysed by MbtH protein: SS37A_39310.
* L-Tryptophan <=> Tryptamine. L-Tryptophan <=> Tryptamine + CO2 (R00685, EC 4.1.1.105, 4.1.1.28). Catalysed by aromatic-L-amino-acid/L-tryptophan decarboxylase: SS37A_00210.
* Starch <=> Maltodextrin. Starch + n H2O <=> (n+1) Maltodextrin (R11261, EC 3.2.1.68). Catalysed by isoamylase: SS37A_01510.
* 7,8-Dihydroneopterin 3'-triphosphate <=> 6-Pyruvoyltetrahydropterin. 7,8-Dihydroneopterin 3'-triphosphate <=> 6-Pyruvoyltetrahydropterin + Triphosphate (R04286, EC 4.2.3.12). Catalysed by 6-pyruvoyltetrahydropterin/6-carboxytetrahydropterin synthase: SS37A_03020.
* 3,4-Dehydrorhodopin <=> Anhydrorhodovibrin. 3,4-Dehydrorhodopin + S-Adenosyl-L-methionine <=> Anhydrorhodovibrin + S-Adenosyl-L-homocysteine (R07521, EC 2.1.1.210). Catalysed by demethylspheroidene O-methyltransferase: SS37A_11880.
* Hydroxyspirilloxanthin <=> Spirilloxanthin. Hydroxyspirilloxanthin + S-Adenosyl-L-methionine <=> Spirilloxanthin + S-Adenosyl-L-homocysteine (R07524, EC 2.1.1.210). Catalysed by demethylspheroidene O-methyltransferase: SS37A_11880.
* Phosphoenolpyruvate <=> (2R)-O-Phospho-3-sulfolactate. (2R)-O-Phospho-3-sulfolactate <=> Sulfite + Phosphoenolpyruvate (R07476, EC 4.4.1.19). Catalysed by phosphosulfolactate synthase: SS37A_25510, SS37A_37490.
* (2R)-3-Sulfolactate <=> 3-Sulfopyruvate. (2R)-3-Sulfolactate + NAD+ <=> 3-Sulfopyruvate + NADH + H+ (R07136, EC 1.1.1.37). Catalysed by malate dehydrogenase: mdh.
* L-Aspartate 4-semialdehyde <=> L-2,4-Diaminobutanoate. L-Glutamate + L-Aspartate 4-semialdehyde <=> 2-Oxoglutarate + L-2,4-Diaminobutanoate (R06977, EC 2.6.1.76). Catalysed by diaminobutyrate-2-oxoglutarate transaminase: pvdH (SS37A_39320).
* 3-Oxopropanoate <=> Acetyl-CoA. 3-Oxopropanoate + CoA + NAD+ <=> Acetyl-CoA + CO2 + NADH + H+ (R00705, EC 1.2.1.18, 1.2.1.27). Catalysed by malonate-semialdehyde dehydrogenase (acetylating) / methylmalonate-semialdehyde dehydrogenase: SS37A_31170.
* 3-Oxopropanoate <=> Acetyl-CoA. 3-Oxopropanoate + CoA + NADP+ <=> Acetyl-CoA + CO2 + NADPH + H+ (R00706, EC 1.2.1.18). Catalysed by malonate-semialdehyde dehydrogenase (acetylating) / methylmalonate-semialdehyde dehydrogenase: SS37A_31170.
* Dihydroceramide <=> N-Acylsphingosine. Dihydroceramide + 2 Ferrocytochrome b5 + Oxygen + 2 H+ <=> N-Acylsphingosine + 2 Ferricytochrome b5 + 2 H2O (R06519, EC 1.14.19.17). Catalysed by sphingolipid 4-desaturase/C4-monooxygenase: SS37A_34510.
* 8-Amino-7-(carboxyamino)nonanoate <=> Dethiobiotin. 8-Amino-7-(carboxyamino)nonanoate + ATP <=> Dethiobiotin + ADP + Orthophosphate (R12934, EC 6.3.3.3). Catalysed by dethiobiotin synthetase: bioD.
* 1'-Hydroxy-1',2'-dihydro-beta,psi-caroten-4'-one <=> Thiothece-474. 1'-Hydroxy-1',2'-dihydro-beta,psi-caroten-4'-one + S-Adenosyl-L-methionine <=> Thiothece-474 + S-Adenosyl-L-homocysteine (R12753, EC 2.1.1.210). Catalysed by demethylspheroidene O-methyltransferase: SS37A_11880.
* 1D-myo-Inositol 3-phosphate <=> myo-Inositol. 1D-myo-Inositol 3-phosphate + H2O <=> myo-Inositol + Orthophosphate (R01187, EC 3.1.3.25). Catalysed by myo-inositol-1(or 4)-monophosphatase: SS37A_18240, SS37A_28730.
* 5-Hydroxy-L-tryptophan <=> Serotonin. 5-Hydroxy-L-tryptophan <=> Serotonin + CO2 (R02701, EC 4.1.1.28). Catalysed by aromatic-L-amino-acid/L-tryptophan decarboxylase: SS37A_00210.
* 3,4-Dihydroxy-L-phenylalanine <=> Dopamine. 3,4-Dihydroxy-L-phenylalanine <=> Dopamine + CO2 (R02080, EC 4.1.1.28). Catalysed by aromatic-L-amino-acid/L-tryptophan decarboxylase: SS37A_00210.
* L-Arginine <=> Guanidinoacetate. L-Arginine + Glycine <=> L-Ornithine + Guanidinoacetate (R00565, EC 2.1.4.1). Catalysed by glycine amidinotransferase: SS37A_25650.
* Sulfate <=> Adenylyl sulfate. ATP + Sulfate <=> Diphosphate + Adenylyl sulfate (R00529, EC 2.7.7.4). Catalysed by sulfate adenylyltransferase subunit 1: SS37A_06060; sulfate adenylyltransferase subunit 2: cysD_1 (SS37A_06050).
* 3'-Phosphoadenylyl sulfate <=> Sulfite. Thioredoxin + 3'-Phosphoadenylyl sulfate <=> Thioredoxin disulfide + Sulfite + Adenosine 3',5'-bisphosphate (R02021, EC 1.8.4.8). Catalysed by phosphoadenosine phosphosulfate reductase: SS37A_06040.
* Sulfite <=> Hydrogen sulfide. Hydrogen sulfide + 3 NADP+ + 3 H2O <=> Sulfite + 3 NADPH + 3 H+ (R00858, EC 1.8.1.2). Catalysed by sulfite reductase (NADPH) hemoprotein beta-component: cysI (SS37A_06020).
* 1-Acyl-sn-glycerol 3-phosphate <=> Phosphatidate. Phosphatidate + CoA <=> 1-Acyl-sn-glycerol 3-phosphate + Acyl-CoA (R02241, EC 2.3.1.51). Catalysed by 1-acyl-sn-glycerol-3-phosphate acyltransferase: plsC_2 (SS37A_18510).
* Prephenate <=> Phenylpyruvate. Prephenate <=> Phenylpyruvate + H2O + CO2 (R01373, EC 4.2.1.51). Catalysed by prephenate dehydratase: pheA (SS37A_14100).
* Phenylpyruvate <=> L-Phenylalanine. L-Phenylalanine + 2-Oxoglutarate <=> Phenylpyruvate + L-Glutamate (R00694, EC 2.6.1.1, 2.6.1.9). Catalysed by aspartate aminotransferase: aatA; histidinol-phosphate aminotransferase: hisC2.
* Prephenate <=> 3-(4-Hydroxyphenyl)pyruvate. Prephenate + NAD+ <=> 3-(4-Hydroxyphenyl)pyruvate + CO2 + NADH + H+ (R01728, EC 1.3.1.12). Catalysed by cyclohexadieny/prephenate dehydrogenase: tyrC (SS37A_29630).
* Succinate semialdehyde <=> Succinate. Succinate semialdehyde + NAD+ + H2O <=> Succinate + NADH + H+ (R00713, EC 1.2.1.16). Catalysed by succinate-semialdehyde dehydrogenase / glutarate-semialdehyde dehydrogenase: gabD.
* Succinate semialdehyde <=> Succinate. Succinate semialdehyde + NADP+ + H2O <=> Succinate + NADPH + H+ (R00714, EC 1.2.1.16, 1.2.1.79). Catalysed by succinate-semialdehyde dehydrogenase / glutarate-semialdehyde dehydrogenase: gabD.
* L-Arogenate <=> L-Tyrosine. L-Arogenate + NAD+ <=> L-Tyrosine + CO2 + NADH + H+ (R00732, EC 1.3.1.43). Catalysed by cyclohexadieny/prephenate dehydrogenase: tyrC.
* alpha-D-Glucose 6-phosphate <=> D-Glucose 1-phosphate. D-Glucose 1-phosphate <=> alpha-D-Glucose 6-phosphate (R00959, EC 5.4.2.2). Catalysed by phosphoglucomutase: SS37A_25320; phosphomannomutase / phosphoglucomutase: SS37A_13390.
* L-Arogenate <=> L-Phenylalanine. L-Arogenate <=> L-Phenylalanine + H2O + CO2 (R00691, EC 4.2.1.51). Catalysed by prephenate dehydratase: pheA.
* L-Ornithine <=> Putrescine. L-Ornithine <=> Putrescine + CO2 (R00670, EC 4.1.1.17). Catalysed by ornithine decarboxylase: speF (SS37A_07740), SS37A_19290.
* GDP-4-dehydro-6-deoxy-D-mannose <=> GDP-L-fucose. GDP-L-fucose + NADP+ <=> GDP-4-dehydro-6-deoxy-D-mannose + NADPH + H+ (R05692, EC 1.1.1.271). Catalysed by GDP-L-fucose synthase: fcl_1 (SS37A_31350), fcl_2 (SS37A_37280).
* Hexadecanoic acid <=> Palmitoyl-CoA. ATP + Hexadecanoic acid + CoA <=> AMP + Palmitoyl-CoA + Diphosphate (R01280, EC 6.2.1.3). Catalysed by long-chain-fatty-acid---CoA ligase: fadD (SS37A_04610).
* Ubiquinone + NADH + H+ => Ubiquinol + NAD+. Ubiquinone + NADH + H+ + 4 H+ <=> Ubiquinol + NAD+ + 4 H+ (R11945, EC 7.1.1.2). Catalysed by NADH-quinone oxidoreductase subunit A: nuoA1 (SS37A_23770); NADH-quinone oxidoreductase subunit B: nuoB2 (SS37A_23760); NADH-quinone oxidoreductase subunit C: nuoC (SS37A_23750); NADH-quinone oxidoreductase subunit D: nuoD_1 (SS37A_23740), nuoD_2 (SS37A_24300); NADH-quinone oxidoreductase subunit E: nuoE (SS37A_23730); NADH-quinone oxidoreductase subunit F: SS37A_23710; NADH-quinone oxidoreductase subunit G: SS37A_23700; NADH-quinone oxidoreductase subunit H: nuoH (SS37A_23690); NADH-quinone oxidoreductase subunit I: nuoI (SS37A_23680); NADH-quinone oxidoreductase subunit J: SS37A_23670; NADH-quinone oxidoreductase subunit K: nuoK (SS37A_23660); NADH-quinone oxidoreductase subunit L: nuoL (SS37A_23650); NADH-quinone oxidoreductase subunit M: SS37A_23640; NADH-quinone oxidoreductase subunit N: nuoN (SS37A_23630).
* D-Ribose 5-phosphate <=> 5-Phospho-alpha-D-ribose 1-diphosphate. ATP + D-Ribose 5-phosphate <=> AMP + 5-Phospho-alpha-D-ribose 1-diphosphate (R01049, EC 2.7.6.1). Catalysed by ribose-phosphate pyrophosphokinase: prsA_1 (SS37A_26730), prsA_2 (SS37A_32630).
* Thiosulfate <=> Sulfate. Thiosulfate + 5 H2O + 8 Ferricytochrome c <=> 2 Sulfate + 8 Ferrocytochrome c + 10 H+ (R10151). Catalysed by sulfur-oxidizing protein SoxY: SS37A_00190.
* 2-Oxoadipate <=> Glutaryl-CoA. 2-Oxoadipate + CoA + NAD+ <=> Glutaryl-CoA + CO2 + NADH + H+ (R01933, EC 1.2.1.-). Catalysed by dihydrolipoyl dehydrogenase: lpdA1, SS37A_29920; 2-oxoglutarate dehydrogenase E2 component (dihydrolipoamide succinyltransferase): SS37A_32520.
* 6-Deoxy-6-sulfo-D-fructose <=> 6-Deoxy-6-sulfo-D-fructose 1-phosphate. ATP + 6-Deoxy-6-sulfo-D-fructose <=> ADP + 6-Deoxy-6-sulfo-D-fructose 1-phosphate (R10970, EC 2.7.1.184). Catalysed by sulfofructose kinase: SS37A_16050.
* Malonyl-[acyl-carrier protein] + Hexadecanoyl-[acp] <=> 3-Oxostearoyl-[acp]. Hexadecanoyl-[acp] + Malonyl-[acyl-carrier protein] <=> 3-Oxostearoyl-[acp] + Acyl-carrier protein + CO2 (R07762, EC 2.3.1.179, 2.3.1.41). Catalysed by 3-oxoacyl-[acyl-carrier-protein] synthase I: fabB; 3-oxoacyl-[acyl-carrier-protein] synthase II: fabF.
* 3-Oxostearoyl-[acp] <=> (3R)-3-Hydroxyoctadecanoyl-[acyl-carrier protein]. 3-Oxostearoyl-[acp] + NADPH + H+ <=> (3R)-3-Hydroxyoctadecanoyl-[acyl-carrier protein] + NADP+ (R07763, EC 1.1.1.100). Catalysed by 3-oxoacyl-[acyl-carrier protein] reductase: fabG, SS37A_10940, SS37A_13280.
* (3R)-3-Hydroxyoctadecanoyl-[acyl-carrier protein] <=> (2E)-Octadecenoyl-[acp]. (3R)-3-Hydroxyoctadecanoyl-[acyl-carrier protein] <=> (2E)-Octadecenoyl-[acp] + H2O (R07764, EC 2.3.1.-, 4.2.1.-). Catalysed by 3-hydroxyacyl-[acyl-carrier-protein] dehydratase: fabZ.
* (2E)-Octadecenoyl-[acp] <=> Octadecanoyl-[acyl-carrier protein]. (2E)-Octadecenoyl-[acp] + NADH + H+ <=> Octadecanoyl-[acyl-carrier protein] + NAD+ (R07765, EC 1.3.1.9). Catalysed by enoyl-[acyl-carrier protein] reductase I: fabI, SS37A_35050.
* Retinol <=> Retinal. Retinol + NAD+ <=> Retinal + NADH + H+ (R02124, EC 1.1.1.1). Catalysed by alcohol dehydrogenase, propanol-preferring: SS37A_34210.
* CoA <=> Acyl-carrier protein. CoA + Apo-[acyl-carrier protein] <=> Adenosine 3',5'-bisphosphate + Acyl-carrier protein (R01625, EC 2.7.8.-). Catalysed by 4'-phosphopantetheinyl transferase: SS37A_06420, SS37A_37730.
* Pantetheine 4'-phosphate <=> Dephospho-CoA. Dephospho-CoA + H2O <=> Pantetheine 4'-phosphate + AMP (R03036, EC 3.6.1.9). Catalysed by nucleoside triphosphate diphosphatase: mazG (SS37A_19990).
* Acetoacetyl-CoA <=> (S)-3-Hydroxybutanoyl-CoA. (S)-3-Hydroxybutanoyl-CoA + NADP+ <=> Acetoacetyl-CoA + NADPH + H+ (R01976, EC 1.1.1.157). Catalysed by 3-hydroxybutyryl-CoA dehydrogenase: hbdA.
* (S)-3-Hydroxybutanoyl-CoA <=> (R)-3-Hydroxybutanoyl-CoA (R03276, EC 5.1.2.3). Catalysed by 3-hydroxyacyl-CoA dehydrogenase / enoyl-CoA hydratase / 3-hydroxybutyryl-CoA epimerase: fadB_1.
* (R)-3-Hydroxybutanoyl-CoA <=> Poly-beta-hydroxybutyrate. n (R)-3-Hydroxybutanoyl-CoA <=> Poly-beta-hydroxybutyrate + n CoA (R04254, EC 2.3.1.304). Catalysed by poly[(R)-3-hydroxyalkanoate] polymerase subunit PhaC: SS37A_10180, phbC1 (SS37A_32620).
* Poly-beta-hydroxybutyrate <=> (R)-3-((R)-3-Hydroxybutanoyloxy)butanoate. Poly-beta-hydroxybutyrate + H2O <=> Poly[(R)-3-hydroxybutanoate]x + (R)-3-((R)-3-Hydroxybutanoyloxy)butanoate (R05118, EC 3.1.1.75). Catalysed by poly(3-hydroxybutyrate) depolymerase: SS37A_12990, SS37A_29880.
* Propanoyl-CoA <=> Propanoyl phosphate. Propanoyl-CoA + Orthophosphate <=> Propanoyl phosphate + CoA (R00921, EC 2.3.1.8). Catalysed by phosphate acetyltransferase: SS37A_09500.
* Propanoyl-CoA <=> Enzyme N6-(S-propyldihydrolipoyl)lysine. Propanoyl-CoA + Enzyme N6-(dihydrolipoyl)lysine <=> CoA + Enzyme N6-(S-propyldihydrolipoyl)lysine (R10998, EC 2.3.1.168). Catalysed by 2-oxoisovalerate dehydrogenase E2 component (dihydrolipoyl transacylase): SS37A_31330.
